One subsystem of The Consensus Genome-Scale Metabolic Model of Yeast (hongzhonglu/digital_cell_course), a genome-scale metabolic model of Saccharomyces cerevisiae S288C: 29 reactions and 11 genes.

reaction | equation | compartment | EC | gene rule | PMID
acetyl-CoA ACP transacylase | acetyl-CoA + ACP1 ⇌ acetyl-ACP + coenzyme A | mitochondrion | - | ACP1 [YKL192C] | 15387819
acetyl-CoA carboxylase, reaction | acetyl-CoA + ATP + bicarbonate → ADP + H+ + malonyl-CoA + phosphate | cytoplasm | 6.3.4.14 | BPL1 [YDL141W] and ACC1 [YNR016C] | -
fatty-acyl-CoA synthase (n-C16:0CoA) | acetyl-CoA + 21 H+ + 7 malonyl-CoA + 14 NADPH → 7 carbon dioxide + 7 coenzyme A + 7 H2O + 14 NADP(+) + palmitoyl-CoA | cytoplasm | 2.3.1.86 | FAS1 [YKL182W] and FAS2 [YPL231W] | 22345606
fatty-acyl-CoA synthase (n-C18:0CoA) | acetyl-CoA + 24 H+ + 8 malonyl-CoA + 16 NADPH → 8 carbon dioxide + 8 coenzyme A + 8 H2O + 16 NADP(+) + stearoyl-CoA | cytoplasm | 2.3.1.86 | FAS1 [YKL182W] and FAS2 [YPL231W] | 22345606
malonyl-CoA-ACP transacylase | malonyl-CoA + ACP1 ⇌ carboxyacetyl-ACP + coenzyme A | mitochondrion | 2.3.1.39 | ACP1 [YKL192C] and MCT1 [YOR221C] | 15387819
fatty-acid--CoA ligase (dodecanoate), ER membrane | coenzyme A + ATP + laurate ⇌ lauroyl-CoA + AMP + diphosphate | endoplasmic reticulum membrane | 6.2.1.3 | FAA1 [YOR317W] | 22345606
fatty-acid--CoA ligase (tetradecanoate), ER membrane | coenzyme A + ATP + myristate ⇌ myristoyl-CoA + AMP + diphosphate | endoplasmic reticulum membrane | 6.2.1.3 | FAA4 [YMR246W] or FAA1 [YOR317W] | 22345606
fatty-acid--CoA ligase (hexadecanoate), ER membrane | coenzyme A + ATP + palmitate ⇌ palmitoyl-CoA + AMP + diphosphate | endoplasmic reticulum membrane | 6.2.1.3 | FAA4 [YMR246W] or FAA1 [YOR317W] | 22345606
fatty-acid--CoA ligase (hexadecenoate), ER membrane | coenzyme A + ATP + palmitoleate ⇌ palmitoleoyl-CoA(4-) + AMP + diphosphate | endoplasmic reticulum membrane | 6.2.1.3 | FAA4 [YMR246W] or FAA1 [YOR317W] | 22345606
fatty-acid--CoA ligase (octadecanoate), ER membrane | coenzyme A + ATP + stearate ⇌ stearoyl-CoA + AMP + diphosphate | endoplasmic reticulum membrane | 6.2.1.3 | FAA4 [YMR246W] or FAA1 [YOR317W] | 22345606
fatty-acid--CoA ligase (octadecenoate), ER membrane | coenzyme A + ATP + oleate ⇌ oleoyl-CoA + AMP + diphosphate | endoplasmic reticulum membrane | 6.2.1.3 | FAA4 [YMR246W] or FAA1 [YOR317W] | 22345606
fatty-acid--CoA ligase (dodecanoate), lipid particle | coenzyme A + ATP + laurate ⇌ diphosphate + AMP + lauroyl-CoA | lipid particle | 6.2.1.3 | FAA1 [YOR317W] | 22345606
fatty-acid--CoA ligase (tetradecanoate), lipid particle | coenzyme A + ATP + myristate ⇌ diphosphate + AMP + myristoyl-CoA | lipid particle | 6.2.1.3 | FAA4 [YMR246W] or FAA1 [YOR317W] | 22345606
fatty-acid--CoA ligase (hexadecanoate), lipid particle | coenzyme A + ATP + palmitate ⇌ diphosphate + AMP + palmitoyl-CoA | lipid particle | 6.2.1.3 | FAA4 [YMR246W] or FAA1 [YOR317W] | 22345606
fatty-acid--CoA ligase (hexadecenoate), lipid particle | coenzyme A + ATP + palmitoleate ⇌ diphosphate + AMP + palmitoleoyl-CoA(4-) | lipid particle | 6.2.1.3 | FAA4 [YMR246W] or FAA1 [YOR317W] | 22345606
fatty-acid--CoA ligase (octadecanoate), lipid particle | coenzyme A + ATP + stearate ⇌ diphosphate + AMP + stearoyl-CoA | lipid particle | 6.2.1.3 | FAA4 [YMR246W] or FAA1 [YOR317W] | 22345606
fatty-acid--CoA ligase (octadecenoate), lipid particle | coenzyme A + ATP + oleate ⇌ diphosphate + AMP + oleoyl-CoA | lipid particle | 6.2.1.3 | FAA4 [YMR246W] or FAA1 [YOR317W] | 22345606
fatty-acid--CoA ligase (octadecanoate), peroxisome | ATP + coenzyme A + stearate ⇌ AMP + diphosphate + stearoyl-CoA | peroxisome | 6.2.1.3 | FAA2 [YER015W] | 22345606
fatty-acid--CoA ligase (arachidate), cell envelope | ATP + coenzyme A + arachidate ⇌ AMP + diphosphate + icosanoyl-CoA | cell envelope | 6.2.1.3 | FAA3 [YIL009W] | 22345606
fatty-acid--CoA ligase (behenate), cell envelope | ATP + coenzyme A + behenate ⇌ AMP + diphosphate + docosanoyl-CoA | cell envelope | 6.2.1.3 | FAA3 [YIL009W] | 22345606
fatty-acid--CoA ligase (lignoceric acid), cell envelope | ATP + coenzyme A + lignoceric acid ⇌ AMP + diphosphate + tetracosanoyl-CoA | cell envelope | 6.2.1.3 | FAA3 [YIL009W] | 22345606
fatty-acid--CoA ligase (cerotic acid), cell envelope | ATP + coenzyme A + cerotic acid ⇌ AMP + diphosphate + hexacosanoyl-CoA | cell envelope | 6.2.1.3 | FAA3 [YIL009W] | 22345606
fatty-acid--CoA ligase (behenate), ER membrane | coenzyme A + ATP + behenate ⇌ docosanoyl-CoA + AMP + diphosphate | endoplasmic reticulum membrane | - | FAT1 [YBR041W] | 22345606
fatty-acid--CoA ligase (lignoceric acid), ER membrane | coenzyme A + ATP + lignoceric acid ⇌ tetracosanoyl-CoA + AMP + diphosphate | endoplasmic reticulum membrane | - | FAT1 [YBR041W] | 22345606
fatty-acid--CoA ligase (cerotic acid), ER membrane | coenzyme A + ATP + cerotic acid ⇌ hexacosanoyl-CoA + AMP + diphosphate | endoplasmic reticulum membrane | - | FAT1 [YBR041W] | 22345606
fatty-acid--CoA ligase (behenate), lipid particle | coenzyme A + ATP + behenate ⇌ diphosphate + AMP + docosanoyl-CoA | lipid particle | - | FAT1 [YBR041W] | 22345606
fatty-acid--CoA ligase (lignoceric acid), lipid particle | coenzyme A + ATP + lignoceric acid ⇌ diphosphate + AMP + tetracosanoyl-CoA | lipid particle | - | FAT1 [YBR041W] | 22345606
fatty-acid--CoA ligase (cerotic acid), lipid particle | coenzyme A + ATP + cerotic acid ⇌ diphosphate + AMP + hexacosanoyl-CoA | lipid particle | - | FAT1 [YBR041W] | 22345606
long-chain-fatty-acid---CoA ligase | ATP + coenzyme A + (9Z,12Z)-octadecadienoate → AMP + diphosphate + trans-2,cis-9-octadecadienoyl-CoA | cytoplasm | 6.2.1.3 | FAA1 [YOR317W] or FAA2 [YER015W] or FAA4 [YMR246W] or FAA3 [YIL009W] | -

Genes: ACP1, BPL1, ACC1, MCT1, FAS1, FAS2, FAA1, FAA4, FAA2, FAA3, FAT1

Subsystem: Fatty acid biosynthesis